Monobactam biosynthesis - Enterobacter sp. AN-K1
KEGG pathway enk00261
Organism: Enterobacter sp. AN-K1 (Prokaryotes > Bacteria > Enterobacteria > Enterobacter)
Derived from the reference map by orthology, which does not show that the pathway is active here.
Class: Metabolism > Biosynthesis of other secondary metabolites

Monobactams are beta-lactam antibiotics containing a monocyclic beta-lactam nucleus, which is structurally different from penicillin and cephalosporin core structures with another fused ring. This diagram shows biosynthesis of nocardicin A, a naturally occurring monobactam, via the pentapeptide formed by condensation of L-4-hydroxyphenylglycine (L-pHPG), L-arginine and L-serine. Other naturally occurring monobactams are also shown but the biosynthetic pathway is not yet fully characterized. Sulfazecin and other 3-aminomonobactamic acid derivatives are derived from serine or threonine, and tabtoxinine-beta-lactam is a phytotoxin. Aztreonam, a synthetic monobactam originally isolated as SQ 26,180 from Chromobacterium violaceum, is the first clinically used monobactam.

Reactions:
* L-Aspartate => 4-Phospho-L-aspartate. ATP + L-Aspartate <=> ADP + 4-Phospho-L-aspartate (R00480, EC 2.7.2.4). Catalysed by aspartate kinase: lysC (LOC22_12265); bifunctional aspartokinase / homoserine dehydrogenase 1: thrA (LOC22_14085); bifunctional aspartokinase / homoserine dehydrogenase 2: LOC22_10085.
* Sulfate => Adenylyl sulfate. ATP + Sulfate <=> Diphosphate + Adenylyl sulfate (R00529, EC 2.7.7.4). Catalysed by sulfate adenylyltransferase subunit 1: cysN (LOC22_06010); sulfate adenylyltransferase subunit 2: cysD (LOC22_06015).
* Pyruvate + L-Aspartate 4-semialdehyde => (2S,4S)-4-Hydroxy-2,3,4,5-tetrahydrodipicolinate. L-Aspartate 4-semialdehyde + Pyruvate <=> (2S,4S)-4-Hydroxy-2,3,4,5-tetrahydrodipicolinate + H2O (R10147, EC 4.3.3.7). Catalysed by 4-hydroxy-tetrahydrodipicolinate synthase: dapA (LOC22_04130).
* (2S,4S)-4-Hydroxy-2,3,4,5-tetrahydrodipicolinate => 2,3,4,5-Tetrahydrodipicolinate. 2,3,4,5-Tetrahydrodipicolinate + NAD+ + H2O <=> (2S,4S)-4-Hydroxy-2,3,4,5-tetrahydrodipicolinate + NADH + H+ (R04198, EC 1.17.1.8). Catalysed by 4-hydroxy-tetrahydrodipicolinate reductase: dapB (LOC22_14230).
* (2S,4S)-4-Hydroxy-2,3,4,5-tetrahydrodipicolinate => 2,3,4,5-Tetrahydrodipicolinate. 2,3,4,5-Tetrahydrodipicolinate + NADP+ + H2O <=> (2S,4S)-4-Hydroxy-2,3,4,5-tetrahydrodipicolinate + NADPH + H+ (R04199, EC 1.17.1.8). Catalysed by 4-hydroxy-tetrahydrodipicolinate reductase: dapB.

Other genes on the map:
* asd (LOC22_09135): aspartate-semialdehyde dehydrogenase [K00133; EC 1.2.1.11]
